One subsystem of AGORA2 Staphylococcus aureus KT 314250, a genome-scale metabolic model of Staphylococcus aureus KT 314250, version 2.01: 4 reactions and 3 genes.

reaction | equation | compartment | EC | gene rule | PMID
Aminobutyraldehyde Dehydrogenase | 4-Aminobutanal + H2O + NAD+ -> 4-Aminobutanoate + 2 H+ + NADH | cytosol | 1.2.1.-, 1.2.1.19, 1.2.1.3 | C429_RS15070 or C429_RS09440 | -
4-Aminobutyraldehyde:nad[c]+ oxidoreductase | 4-Aminobutanal + H2O + NADP+ <-> 4-Aminobutanoate + 2 H+ + NADPH | cytosol | 1.2.1.3 | C429_RS09440 or C429_RS15070 | -
Aspartate 1-Decarboxylase | L-aspartate + H+ -> beta-alanine + CO2 | cytosol | 4.1.1.11, 4.1.1.15 | 1231383.3.940.peg | -
Beta-Aminopropion Aldehyde:NAD+ Oxidoreductase | beta-Aminopropion aldehyde + H2O + NAD+ -> beta-alanine + 2 H+ + NADH | cytosol | - | C429_RS15070 or C429_RS09440 | -

Genes: C429_RS15070, C429_RS09440, 1231383.3.940.peg

Subsystem: Beta-alanine metabolism